Pyrimidine synthesis in Staphylococcus aureus subsp aureus 21193
Subsystem of AGORA2 Staphylococcus aureus subsp aureus 21193, a genome-scale metabolic model of Staphylococcus aureus subsp aureus 21193, version 2.01. It holds 23 reactions and 14 genes.

- 2 ATP + L-glutamine + H2O + Bicarbonate -> 2 ADP + Carbamoyl phosphate + L-glutamate + 2 H+ + phosphate in the cytosol. Carbamoyl-Phosphate Synthase (Glutamine-Hydrolysing) (EC 6.3.5.5), encoded by 904726.3.2473_1.peg or 904726.3.2474_4.peg.
- L-aspartate + Carbamoyl phosphate -> N-Carbamoyl-L-aspartate + H+ + phosphate in the cytosol. aspartate carbamoyltransferase (EC 2.1.3.2), encoded by 904726.3.2476_5.peg.
- (S)-dihydroorotate + H2O <-> N-Carbamoyl-L-aspartate + H+ in the cytosol. Dihydroorotase (EC 3.5.2.3), encoded by 904726.3.2475_6.peg.
- ATP + L-glutamine + H2O + UTP -> ADP + CTP + L-glutamate + 2 H+ + phosphate in the cytosol. CTP Synthase (Glutamine) (EC 6.3.4.2), encoded by 904726.3.2284_19.peg.
- (S)-dihydroorotate + Ubiquinone-8 -> Orotate + Ubiquinol-8 in the cytosol. dihydoorotic acid dehydrogenase (quinone8) (EC 1.3.5.2), encoded by 904726.3.1939_7.peg.
- Orotate + 5-Phospho-alpha-D-ribose 1-diphosphate -> Orotidine 5-phosphate + Diphosphate in the cytosol. Orotidine-5-phosphate pyrophosphate phosphoribosyltransferase (EC 2.4.2.10), encoded by 904726.3.2471_13.peg.
- H+ + Orotidine 5-phosphate -> CO2 + UMP in the cytosol. Orotidine-5-Phosphate Decarboxylase (EC 4.1.1.23), encoded by 904726.3.2472_14.peg.
- (S)-dihydroorotate + Menaquinone 8 -> Menaquinol 8 + Orotate in the cytosol. dihydroorotic acid (menaquinone-8) (EC 1.3.5.2), encoded by 904726.3.1939_7.peg.
- ATP + Uridine -> ADP + H+ + UMP in the cytosol. Uridine Kinase (ATP:Uridine) (EC 2.7.1.213, 2.7.1.48), encoded by SA21193_RS05355.
- Cytidine + dCTP -> CMP + dCDP + H+ in the cytosol. cytidine kinase (dCTP:Cytidine) (EC 2.7.1.48), encoded by SA21193_RS05355.
- Cytidine + dUTP -> CMP + dUDP + H+ in the cytosol. cytidine kinase (dUTP:Cytidine) (EC 2.7.1.48), encoded by SA21193_RS05355.
- Cytidine + dATP -> CMP + dADP + H+ in the cytosol. cytidine kinase (dATP:Cytidine) (EC 2.7.1.48), encoded by SA21193_RS05355.
- Cytidine + dGTP -> CMP + dGDP + H+ in the cytosol. cytidine kinase (dGTP:Cytidine) (EC 2.7.1.48), encoded by SA21193_RS05355.
- Cytidine + dTTP -> CMP + dTDP + H+ in the cytosol. cytidine kinase (dTTP:Cytidine) (EC 2.7.1.48), encoded by SA21193_RS05355.
- GTP + Uridine -> GDP + H+ + UMP in the cytosol. uridine kinase (GTP:Uridine) (EC 2.7.1.48), encoded by SA21193_RS05355.
- ITP(3-) + Uridine -> H+ + IDP(3-) + UMP in the cytosol. uridine kinase (ITP:Uridine) (EC 2.7.1.48), encoded by SA21193_RS05355.
- Uridine + UTP -> H+ + UDP + UMP in the cytosol. uridine kinase (UTP:Uridine) (EC 2.7.1.48), encoded by SA21193_RS05355.
- dCTP + Uridine -> dCDP + H+ + UMP in the cytosol. uridine kinase (dCTP:Uridine) (EC 2.7.1.48), encoded by SA21193_RS05355.
- dUTP + Uridine -> dUDP + H+ + UMP in the cytosol. uridine kinase (dUTP:Uridine) (EC 2.7.1.48), encoded by SA21193_RS05355.
- dATP + Uridine -> dADP + H+ + UMP in the cytosol. uridine kinase (dATP:Uridine) (EC 2.7.1.48), encoded by SA21193_RS05355.
- dGTP + Uridine -> dGDP + H+ + UMP in the cytosol. uridine kinase (dGTP:Uridine) (EC 2.7.1.48), encoded by SA21193_RS05355.
- dTTP + Uridine -> dTDP + H+ + UMP in the cytosol. uridine kinase (dTTP:Uridine) (EC 2.7.1.48), encoded by SA21193_RS05355.
- alpha-D-Ribose 5-phosphate + uracil <-> H2O + Pseudouridine 5-phosphate in the cytosol. yUMP synthetase (EC 4.2.1.70), encoded by (SA21193_RS11805 and SA21193_RS04645) or (SA21193_RS16600 and unknown genes and SA21193_RS06080 and SA21193_RS10665 and unknown gene).

Genes: 904726.3.2476_5.peg, 904726.3.2473_1.peg, 904726.3.2474_4.peg, 904726.3.2284_19.peg, 904726.3.1939_7.peg, 904726.3.2475_6.peg, 904726.3.2472_14.peg, 904726.3.2471_13.peg, SA21193_RS05355, SA21193_RS11805, SA21193_RS04645, SA21193_RS16600, SA21193_RS06080, SA21193_RS10665